One subsystem of 725.21 (emmamglass/Bacterial_Pathogens_GENRE_Database), a genome-scale metabolic model of Haemophilus influenzae biotype aegyptius: 7 reactions and 11 genes.
The model file names no subsystems; reactions are grouped by the subsystem or pathway that their identifiers have in BiGG, VMH, KEGG or MetaCyc, so a group may be only a fragment of its pathway.
Gene identifiers with a prefix, such as arb:A9P82_09350, appear to be sequence matches in KEGG and can belong to other species.

1. Caffeoyl-CoA O-methyltransferase, EC 2.1.1.104
   S-Adenosyl-L-methionine + Caffeoyl-CoA <=> S-Adenosyl-homocysteine + Feruloyl-CoA + H+  (cytosol)
   Genes: arb:A9P82_09350

2. 2-phenylacetamide amidohydrolase, EC 3.5.1.4
   2-Phenylacetamide + H2O + H+ <=> PACT + NH3  (cytosol)
   Genes: vei:Veis_0353 or lagg:B0E33_10030

3. Phenylacetate-Coa Ligase, EC 6.2.1.30
   ATP + CoA + PACT => Phenylacetyl-CoA + PPi + AMP + 2 H+  (cytosol)
   Genes: dov:DSCO28_35770 or dba:Dbac_1405

4. phenylacetyl-CoA:quinone oxidoreductase, EC 1.17.5.1
   H2O + 2 Chinone + Phenylacetyl-CoA <=> Phenylglyoxylyl-CoA + 2 Quinol  (cytosol)
   Genes: azo:azo1947 or shd:SUTH_01621

5. phenylglyoxylyl-CoA hydrolase, EC 3.1.2.25
   H2O + Phenylglyoxylyl-CoA => Benzoylformate + CoA + H+  (cytosol)
   Genes: azo:azo1947 or shd:SUTH_01621

6. Phenylalanine Transaminase, EC 2.6.1.1, 2.6.1.5, 2.6.1.57
   L-Glutamate + Phenylpyruvate <=> 2-Oxoglutarate + L-Phenylalanine  (cytosol)
   Genes: hif:HIBPF_11050 or hif:HIBPF_10190 or hin:HI0470

7. 2,3-Dehydroadipyl-Coa Hydratase, EC 4.2.1.17
   (3S)-3-Hydroxyadipyl-CoA <=> 5-Carboxy-2-pentenoyl-CoA + H2O  (cytosol)
   Genes: dex:HWD60_13890

Genes: arb:A9P82_09350, vei:Veis_0353, lagg:B0E33_10030, dov:DSCO28_35770, dba:Dbac_1405, hif:HIBPF_11050, hif:HIBPF_10190, hin:HI0470, azo:azo1947, shd:SUTH_01621, dex:HWD60_13890

Subsystem: Phenylalanine metabolism